AGORA2 Yersinia pseudotuberculosis B 6863: Transport, periplasmatic (part 1 of 2)
Organism: Yersinia pseudotuberculosis B 6863
354 reactions.

- (S)-propane-1,2-diol [extracellular space] ⇌ (S)-propane-1,2-diol [periplasm]. (S)-propane-1,2-diol diffusion extracellular to periplasm, no gene assigned.
- (S)-propane-1,2-diol [periplasm] ⇌ (S)-propane-1,2-diol [cytosol]. S-Propane-1,2-diol facilitated transport, periplasmatic, no gene assigned.
- 2-Demethylmenaquinone 8 [extracellular space] ⇌ 2-Demethylmenaquinone 8 [periplasm]. 2-Demethylmenaquinone 8 diffusion extracellular to periplasm, no gene assigned.
- 2-Demethylmenaquinone 8 [periplasm] + ATP [cytosol] + Water [cytosol] → 2-Demethylmenaquinone 8 [cytosol] + ADP [cytosol] + proton [cytosol] + hydrogenphosphate [cytosol]. 2-Demethylmenaquinone 8 uptake via ABC transporter, periplasmatic, no gene assigned.
- (3,4-dihydroxyphenyl)acetate [extracellular space] ⇌ (3,4-dihydroxyphenyl)acetate [periplasm]. (3,4-dihydroxyphenyl)acetate diffusion extracellular to periplasm, no gene assigned.
- (3,4-dihydroxyphenyl)acetate [periplasm] + proton [periplasm] ⇌ (3,4-dihydroxyphenyl)acetate [cytosol] + proton [cytosol]. (3,4-dihydroxyphenyl)acetate transport in via proton symport reversible, periplasmatic, no gene assigned.
- L-dopa [extracellular space] ⇌ L-dopa [periplasm]. L-dopa diffusion extracellular to periplasm, no gene assigned.
- L-dopa [periplasm] + Dopamine [cytosol] ⇌ L-dopa [cytosol] + Dopamine [periplasm]. L-Dopa/Dopamine antiport, periplasmatic, no gene assigned.
- Dopamine [extracellular space] ⇌ Dopamine [periplasm]. Dopamine diffusion extracellular to periplasm, no gene assigned.
- 3-Hydroxyphenylacetate [extracellular space] ⇌ 3-Hydroxyphenylacetate [periplasm]. 3-Hydroxyphenylacetate diffusion extracellular to periplasm, no gene assigned.
- 3-Hydroxyphenylacetate [periplasm] + proton [periplasm] ⇌ 3-Hydroxyphenylacetate [cytosol] + proton [cytosol]. 3-Hydroxyphenylacetate transport in via proton symport reversible, periplasmatic, no gene assigned.
- 5-Fluorouracil [extracellular space] ⇌ 5-Fluorouracil [periplasm]. 5-Fluorouracil diffusion extracellular to periplasm, no gene assigned.
- 5-Fluorouracil [periplasm] ⇌ 5-Fluorouracil [cytosol]. 5-Fluorouracil transport via Faciliated Diffusion, periplasmatic, no gene assigned.
- Acetaldehyde [extracellular space] ⇌ Acetaldehyde [periplasm]. acetaldehyde diffusion extracellular to periplasm, no gene assigned.
- Acetaldehyde [periplasm] ⇌ Acetaldehyde [cytosol]. Acetaldehyde Reversible Transport, periplasmatic, no gene assigned.
- N-acetyl-D-glucosamine [extracellular space] ⇌ N-acetyl-D-glucosamine [periplasm]. N-acetyl-D-glucosamine diffusion extracellular to periplasm, no gene assigned.
- N-acetyl-D-glucosamine [periplasm] + Phosphoenolpyruvate [cytosol] → N-acetyl-D-glucosamine 6-phosphate(2-) [cytosol] + Pyruvate [cytosol]. N-Acetyl-D-glucosamine transport via PEP:Pyr PTS, periplasmatic, no gene assigned.
- Acetate [extracellular space] ⇌ Acetate [periplasm]. acetate diffusion extracellular to periplasm, no gene assigned.
- Acetate [periplasm] ⇌ Acetate [cytosol]. acetate transporter, periplasmatic, no gene assigned.
- Adenosylcobalamin [extracellular space] ⇌ Adenosylcobalamin [periplasm]. Adenosylcobalamin diffusion extracellular to periplasm, no gene assigned.
- Adenosylcobalamin [periplasm] + ATP [cytosol] + Water [cytosol] → Adenosylcobalamin [cytosol] + ADP [cytosol] + proton [cytosol] + hydrogenphosphate [cytosol]. Adenosylcobalamin transport via ABC system, periplasmatic, no gene assigned.
- L-alanyl-L-aspartate [extracellular space] ⇌ L-alanyl-L-aspartate [periplasm]. L-alanyl-L-aspartate diffusion extracellular to periplasm, no gene assigned.
- L-alanyl-L-aspartate [periplasm] + ATP [cytosol] + Water [cytosol] → ADP [cytosol] + L-alanyl-L-aspartate [cytosol] + proton [cytosol] + hydrogenphosphate [cytosol]. L-alanyl-L-aspartate transport via ABC system, periplasmatic, no gene assigned.
- L-alanyl-L-glutamine [extracellular space] ⇌ L-alanyl-L-glutamine [periplasm]. L-alanyl-L-glutamine diffusion extracellular to periplasm, no gene assigned.
- L-alanyl-L-glutamine [periplasm] + ATP [cytosol] + Water [cytosol] → ADP [cytosol] + L-alanyl-L-glutamine [cytosol] + proton [cytosol] + hydrogenphosphate [cytosol]. L-alanyl-L-glutamine transport via ABC system, periplasmatic, no gene assigned.
- L-alanyl-L-glutamate [extracellular space] ⇌ L-alanyl-L-glutamate [periplasm]. L-alanyl-L-glutamate diffusion extracellular to periplasm, no gene assigned.
- L-alanyl-L-glutamate [periplasm] + ATP [cytosol] + Water [cytosol] → ADP [cytosol] + L-alanyl-L-glutamate [cytosol] + proton [cytosol] + hydrogenphosphate [cytosol]. L-alanyl-L-glutamate transport via ABC system, periplasmatic, no gene assigned.
- L-alanylglycine [extracellular space] ⇌ L-alanylglycine [periplasm]. L-alanylglycine diffusion extracellular to periplasm, no gene assigned.
- L-alanylglycine [periplasm] + ATP [cytosol] + Water [cytosol] → ADP [cytosol] + L-alanylglycine [cytosol] + proton [cytosol] + hydrogenphosphate [cytosol]. L-alanylglycine transport via ABC system, periplasmatic, no gene assigned.
- L-alanyl-L-histidine [extracellular space] ⇌ L-alanyl-L-histidine [periplasm]. L-alanyl-L-histidine diffusion extracellular to periplasm, no gene assigned.
- L-alanyl-L-histidine [periplasm] + ATP [cytosol] + Water [cytosol] → ADP [cytosol] + L-alanyl-L-histidine [cytosol] + proton [cytosol] + hydrogenphosphate [cytosol]. L-alanyl-L-histidine transport via ABC system, periplasmatic, no gene assigned.
- L-alanyl-L-leucine [extracellular space] ⇌ L-alanyl-L-leucine [periplasm]. L-alanyl-L-leucine diffusion extracellular to periplasm, no gene assigned.
- L-alanyl-L-leucine [periplasm] + ATP [cytosol] + Water [cytosol] → ADP [cytosol] + L-alanyl-L-leucine [cytosol] + proton [cytosol] + hydrogenphosphate [cytosol]. L-alanyl-L-leucine transport via ABC system, periplasmatic, no gene assigned.
- L-alanyl-L-threonine [extracellular space] ⇌ L-alanyl-L-threonine [periplasm]. L-alanyl-L-threonine diffusion extracellular to periplasm, no gene assigned.
- L-alanyl-L-threonine [periplasm] + ATP [cytosol] + Water [cytosol] → ADP [cytosol] + L-alanyl-L-threonine [cytosol] + proton [cytosol] + hydrogenphosphate [cytosol]. L-alanyl-L-threonine transport via ABC system, periplasmatic, no gene assigned.
- D-alanine [extracellular space] ⇌ D-alanine [periplasm]. D-alanine diffusion extracellular to periplasm, no gene assigned.
- D-alanine [periplasm] + proton [periplasm] ⇌ D-alanine [cytosol] + proton [cytosol]. D-Alanine Transport via Proton Symport, periplasmatic, no gene assigned.
- L-alanine [extracellular space] ⇌ L-alanine [periplasm]. L-alanine diffusion extracellular to periplasm, no gene assigned.
- L-alanine [periplasm] ⇌ L-alanine [cytosol]. Transport of Alanine via Pat4, periplasmatic, no gene assigned.
- Allantoin [extracellular space] ⇌ Allantoin [periplasm]. Allantoin diffusion extracellular to periplasm, no gene assigned.
- Allantoin [periplasm] + proton [periplasm] ⇌ Allantoin [cytosol] + proton [cytosol]. Allatoin transport in via proton symport, periplasmatic, no gene assigned.
- L-arabinose [extracellular space] ⇌ L-arabinose [periplasm]. L-arabinose diffusion extracellular to periplasm, no gene assigned.
- L-arabinose [periplasm] + ATP [cytosol] + Water [cytosol] → ADP [cytosol] + L-arabinose [cytosol] + proton [cytosol] + hydrogenphosphate [cytosol]. L-arabinose transport via ABC system, periplasmatic (EC 3.6.3.17), no gene assigned.
- Arbutin [extracellular space] ⇌ Arbutin [periplasm]. Arbutin diffusion extracellular to periplasm, no gene assigned.
- Arbutin [periplasm] + Phosphoenolpyruvate [cytosol] → Arbutin 6-phosphate [cytosol] + Pyruvate [cytosol]. arbutin transport via PEP:Pyr PTS, periplasmatic, no gene assigned.
- L-arginine [extracellular space] ⇌ L-arginine [periplasm]. L-arginine diffusion extracellular to periplasm, no gene assigned.
- L-arginine [periplasm] + Ornithine [cytosol] ⇌ L-arginine [cytosol] + Ornithine [periplasm]. Y+Lat2 Utilized Transport, periplasmatic, no gene assigned.
- Ornithine [extracellular space] ⇌ Ornithine [periplasm]. Ornithine diffusion extracellular to periplasm, no gene assigned.
- arsenite [extracellular space] ⇌ arsenite [periplasm]. arsenite diffusion extracellular to periplasm, no gene assigned.
- arsenite [periplasm] ⇌ arsenite [cytosol]. arsenite transport via diffusion, periplasmatic, no gene assigned.
- arsenate [extracellular space] ⇌ arsenate [periplasm]. arsenate diffusion extracellular to periplasm, no gene assigned.
- arsenate [periplasm] ⇌ arsenate [cytosol]. Arsenate transport via permease, periplasmatic, no gene assigned.
- L-aspartate [extracellular space] ⇌ L-aspartate [periplasm]. L-aspartate diffusion extracellular to periplasm, no gene assigned.
- L-aspartate [periplasm] + ATP [cytosol] + Water [cytosol] → ADP [cytosol] + L-aspartate [cytosol] + proton [cytosol] + hydrogenphosphate [cytosol]. L-aspartate transport via ABC system, periplasmatic (EC 3.6.3.21), no gene assigned.
- L-aspartate [periplasm] + 2 proton [periplasm] → L-aspartate [cytosol] + 2 proton [cytosol]. Aspartate transport via proton symport (2 H) irreversible, periplasmatic, no gene assigned.
- L-aspartate [periplasm] + 3 proton [periplasm] → L-aspartate [cytosol] + 3 proton [cytosol]. L-asparate transport via proton symport (3 H), periplasmatic, no gene assigned.
- L-aspartate [periplasm] + proton [periplasm] → L-aspartate [cytosol] + proton [cytosol]. L-aspartate transport in via proton symport, periplasmatic, no gene assigned.
- butanesulfonate [extracellular space] ⇌ butanesulfonate [periplasm]. butanesulfonate diffusion extracellular to periplasm, no gene assigned.
- ATP [cytosol] + butanesulfonate [periplasm] + Water [cytosol] → ADP [cytosol] + butanesulfonate [cytosol] + proton [cytosol] + hydrogenphosphate [cytosol]. butanesulfonate transport via ABC system, periplasmatic, no gene assigned.
- Benzamide [periplasm] + proton [periplasm] ⇌ Benzamide [cytosol] + proton [cytosol]. Benzamide transport via proton symport, periplasm, no gene assigned.
- benzoate [cytosol] → benzoate [periplasm]. beta-glucuronidase reaction product export Benzoate, periplasmatic, no gene assigned.
- benzoate [extracellular space] ⇌ benzoate [periplasm]. benzoate diffusion extracellular to periplasm, no gene assigned.
- chenodeoxycholate [extracellular space] ⇌ chenodeoxycholate [periplasm]. chenodeoxycholate diffusion extracellular to periplasm, no gene assigned.
- calcium(2+) [extracellular space] ⇌ calcium(2+) [periplasm]. calcium(2+) diffusion extracellular to periplasm (EC 3.6.3.8), no gene assigned.
- calcium(2+) [periplasm] + proton [cytosol] → calcium(2+) [cytosol] + proton [periplasm]. Calcium transport via proton antiport, irreversible, periplasmatic, no gene assigned.
- Cob(I)alamin [extracellular space] ⇌ Cob(I)alamin [periplasm]. Cob(I)alamin diffusion extracellular to periplasm, no gene assigned.
- ATP [cytosol] + Cob(I)alamin [periplasm] + Water [cytosol] → ADP [cytosol] + Cob(I)alamin [cytosol] + proton [cytosol] + hydrogenphosphate [cytosol]. Cob(1)alamin transport via ABC system, periplasmatic (EC 3.6.3.33), no gene assigned.
- Cob(II)alamin [extracellular space] ⇌ Cob(II)alamin [periplasm]. Cob(II)alamin diffusion extracellular to periplasm, no gene assigned.
- ATP [cytosol] + Cob(II)alamin [periplasm] + Water [cytosol] → ADP [cytosol] + Cob(II)alamin [cytosol] + proton [cytosol] + hydrogenphosphate [cytosol]. Cob(II)alamin transport via ABC system, periplasmatic, no gene assigned.
- ATP [cytosol] + Cadmium [cytosol] + Water [cytosol] → ADP [cytosol] + Cadmium [periplasm] + proton [cytosol] + hydrogenphosphate [cytosol]. cadmium transport out via ABC system, periplasmatic, no gene assigned.
- Cadmium [cytosol] + proton [periplasm] + potassium [periplasm] ⇌ Cadmium [periplasm] + proton [cytosol] + potassium [cytosol]. cadmium transport out via antiport, reversible, periplasmatic, no gene assigned.
- Cadmium [extracellular space] ⇌ Cadmium [periplasm]. Cadmium diffusion extracellular to periplasm, no gene assigned.
- potassium [periplasm] ⇌ potassium [cytosol]. potassium transport via uniport reversible (facilitated diffusion), periplasmatic, no gene assigned.
- proton [periplasm] + potassium [cytosol] → proton [cytosol] + potassium [periplasm]. potassium proton antiporter irreversible, periplasmatic, no gene assigned.
- potassium [extracellular space] ⇌ potassium [periplasm]. potassium diffusion extracellular to periplasm, no gene assigned.
- proton [periplasm] + potassium [periplasm] + Zinc [cytosol] ⇌ proton [cytosol] + potassium [cytosol] + Zinc [periplasm]. ZN2t4, periplasmatic, no gene assigned.
- Zinc [extracellular space] ⇌ Zinc [periplasm]. Zinc diffusion extracellular to periplasm, no gene assigned.
- ATP [cytosol] + Water [cytosol] + Zinc [periplasm] → ADP [cytosol] + proton [cytosol] + hydrogenphosphate [cytosol] + Zinc [cytosol]. zinc transport via ABC system, periplasmatic (EC 3.6.3.5), no gene assigned.
- L-cysteinylglycine [extracellular space] ⇌ L-cysteinylglycine [periplasm]. L-cysteinylglycine diffusion extracellular to periplasm, no gene assigned.
- ATP [cytosol] + L-cysteinylglycine [periplasm] + Water [cytosol] → ADP [cytosol] + L-cysteinylglycine [cytosol] + proton [cytosol] + hydrogenphosphate [cytosol]. L-cysteinylglycine transport via ABC system, periplasmatic, no gene assigned.
- Cholate [extracellular space] ⇌ Cholate [periplasm]. Cholate diffusion extracellular to periplasm, no gene assigned.
- Choline [extracellular space] ⇌ Choline [periplasm]. Choline diffusion extracellular to periplasm, no gene assigned.
- Choline [periplasm] + proton [periplasm] ⇌ Choline [cytosol] + proton [cytosol]. choline transport via proton symport, reversible, periplasmatic, no gene assigned.
- Citrate [extracellular space] ⇌ Citrate [periplasm]. Citrate diffusion extracellular to periplasm, no gene assigned.
- ATP [cytosol] + 2 Citrate [periplasm] + Fe3+ [periplasm] + Water [cytosol] → ADP [cytosol] + 2 Citrate [cytosol] + Fe3+ [cytosol] + proton [cytosol] + hydrogenphosphate [cytosol]. iron (III) dicitrate transport via ABC system, periplasmatic, no gene assigned.
- Chloride [extracellular space] ⇌ Chloride [periplasm]. Chloride diffusion extracellular to periplasm, no gene assigned.
- Chloride [periplasm] ⇌ Chloride [cytosol]. Major Facilitator(MFS) TCDB:2.A.1.14.6, periplasmatic, no gene assigned.
- Carbon dioxide [extracellular space] ⇌ Carbon dioxide [periplasm]. carbon dioxide diffusion extracellular to periplasm, no gene assigned.
- Carbon dioxide [periplasm] ⇌ Carbon dioxide [cytosol]. CO2 Transporter via Diffusion, periplasmatic, no gene assigned.
- Co2+ [extracellular space] ⇌ Co2+ [periplasm]. Co2+ diffusion extracellular to periplasm, no gene assigned.
- Co2+ [cytosol] ⇌ Co2+ [periplasm]. cobalt transport in/out via permease (no H+), periplasmatic, no gene assigned.
- cytosine [extracellular space] ⇌ cytosine [periplasm]. cytosine diffusion extracellular to periplasm, no gene assigned.
- cytosine [periplasm] + proton [periplasm] → cytosine [cytosol] + proton [cytosol]. cytosine transport in via proton symport, periplasmatic, no gene assigned.
- Cu2+ [extracellular space] ⇌ Cu2+ [periplasm]. Cu2+ diffusion extracellular to periplasm, no gene assigned.
- ATP [cytosol] + Cu2+ [periplasm] + Water [cytosol] → ADP [cytosol] + Cu2+ [cytosol] + proton [cytosol] + hydrogenphosphate [cytosol]. Copper transport via ABC system, periplasmatic, no gene assigned.
- ATP [cytosol] + Cu2+ [cytosol] + Water [cytosol] → ADP [cytosol] + Cu2+ [periplasm] + proton [cytosol] + hydrogenphosphate [cytosol]. Copper export via ATPase, periplasmatic, no gene assigned.
- L-cysteine [extracellular space] ⇌ L-cysteine [periplasm]. L-cysteine diffusion extracellular to periplasm, no gene assigned.
- L-cysteine [periplasm] + proton [periplasm] ⇌ L-cysteine [cytosol] + proton [cytosol]. L-cysteine reversible transport via proton symport, periplasmatic, no gene assigned.
- deoxycholic acid [extracellular space] ⇌ deoxycholic acid [periplasm]. deoxycholic acid diffusion extracellular to periplasm, no gene assigned.
- Gemcitabine [extracellular space] ⇌ Gemcitabine [periplasm]. Gemcitabine diffusion extracellular to periplasm, no gene assigned.
- Gemcitabine + Water + proton → 2,2-Difluorodeoxyuridine + Ammonium in the periplasm. Cytidine Deaminase (Gemcitabine), periplasmatic, no gene assigned.
- 2,2-Difluorodeoxyuridine [extracellular space] ⇌ 2,2-Difluorodeoxyuridine [periplasm]. 2,2-Difluorodeoxyuridine diffusion extracellular to periplasm, no gene assigned.
- glycochenodeoxycholate [extracellular space] ⇌ glycochenodeoxycholate [periplasm]. glycochenodeoxycholate diffusion extracellular to periplasm, no gene assigned.
- Dimethyl sulfoxide [extracellular space] ⇌ Dimethyl sulfoxide [periplasm]. Dimethyl sulfoxide diffusion extracellular to periplasm, no gene assigned.
- Dimethyl sulfide [extracellular space] ⇌ Dimethyl sulfide [periplasm]. Dimethyl sulfide diffusion extracellular to periplasm, no gene assigned.
- 2-deoxy-D-ribose [extracellular space] ⇌ 2-deoxy-D-ribose [periplasm]. 2-deoxy-D-ribose diffusion extracellular to periplasm, no gene assigned.
- ATP [cytosol] + 2-deoxy-D-ribose [periplasm] + Water [cytosol] → ADP [cytosol] + 2-deoxy-D-ribose [cytosol] + proton [cytosol] + hydrogenphosphate [cytosol]. Deoxyribose transport via ABC system, periplasmatic, no gene assigned.
- ethanesulfonate [extracellular space] ⇌ ethanesulfonate [periplasm]. ethanesulfonate diffusion extracellular to periplasm, no gene assigned.
- ATP [cytosol] + ethanesulfonate [periplasm] + Water [cytosol] → ADP [cytosol] + ethanesulfonate [cytosol] + proton [cytosol] + hydrogenphosphate [cytosol]. ethanesulfonate transport via ABC system, periplasmatic, no gene assigned.
- Ethanol [extracellular space] ⇌ Ethanol [periplasm]. ethanol diffusion extracellular to periplasm, no gene assigned.
- Ethanol [periplasm] + proton [periplasm] ⇌ Ethanol [cytosol] + proton [cytosol]. ethanol reversible transport via proton symport, periplasmatic, no gene assigned.
- 5-Fluorocytosine [extracellular space] ⇌ 5-Fluorocytosine [periplasm]. 5-Fluorocytosine diffusion extracellular to periplasm, no gene assigned.
- 5-Fluorocytosine [periplasm] ⇌ 5-Fluorocytosine [cytosol]. 5-fluorocytosine transport via Faciliated Diffusion, periplasmatic, no gene assigned.
- Fe3+ [extracellular space] ⇌ Fe3+ [periplasm]. Fe3+ diffusion extracellular to periplasm, no gene assigned.
- ATP [cytosol] + Fe3+ [periplasm] + Water [cytosol] → ADP [cytosol] + Fe3+ [cytosol] + proton [cytosol] + hydrogenphosphate [cytosol]. iron (III) transport via ABC system, periplasmatic (EC 3.6.3.30), no gene assigned.
- Fe3+ [periplasm] → Fe3+ [cytosol]. iron III transport, periplasmatic, no gene assigned.
- Ferrichrome [extracellular space] ⇌ Ferrichrome [periplasm]. Ferrichrome diffusion extracellular to periplasm, no gene assigned.
- ATP [cytosol] + Ferrichrome [periplasm] + Water [cytosol] → ADP [cytosol] + Ferrichrome [cytosol] + proton [cytosol] + hydrogenphosphate [cytosol]. Ferrichrome transport via ABC module, periplasmatic (EC 3.6.3.34), no gene assigned.
- Formate [extracellular space] ⇌ Formate [periplasm]. Formate diffusion extracellular to periplasm, no gene assigned.
- Formate [periplasm] + proton [periplasm] ⇌ Formate [cytosol] + proton [cytosol]. formate transport in via proton symport, periplasmatic, no gene assigned.
- D-Fructose [extracellular space] ⇌ D-Fructose [periplasm]. D-Fructose diffusion extracellular to periplasm, no gene assigned.
- D-Fructose [periplasm] + Phosphoenolpyruvate [cytosol] → D-Fructose 1-phosphate [cytosol] + Pyruvate [cytosol]. D-fructose transport via PEP:Pyr PTS, periplasmatic, no gene assigned.
- Fumarate [extracellular space] ⇌ Fumarate [periplasm]. Fumarate diffusion extracellular to periplasm, no gene assigned.
- Fumarate [periplasm] + 2 proton [periplasm] → Fumarate [cytosol] + 2 proton [cytosol]. Fumarate transport via proton symport (2 H), periplasmatic, no gene assigned.
- Fumarate [cytosol] ⇌ Fumarate [periplasm]. Fumarate transport via diffusion, periplasmatic, no gene assigned.
- galactitol [extracellular space] ⇌ galactitol [periplasm]. galactitol diffusion extracellular to periplasm, no gene assigned.
- galactitol [periplasm] + Phosphoenolpyruvate [cytosol] → Galactitol 1-phosphate [cytosol] + Pyruvate [cytosol]. Galactitol transport via PEP:Pyr PTS, periplasmatic, no gene assigned.
- D-Galacturonate [cytosol] + proton [cytosol] ⇌ D-Galacturonate [periplasm] + proton [periplasm]. galacturonate transport in via proton symport, periplasmatic, no gene assigned.
- D-Galacturonate [extracellular space] ⇌ D-Galacturonate [periplasm]. D-Galacturonate diffusion extracellular to periplasm, no gene assigned.
- D-Galactose [extracellular space] ⇌ D-Galactose [periplasm]. D-Galactose diffusion extracellular to periplasm, no gene assigned.
- ATP [cytosol] + D-Galactose [periplasm] + Water [cytosol] → ADP [cytosol] + D-Galactose [cytosol] + proton [cytosol] + hydrogenphosphate [cytosol]. D-galactose transport via ABC system, periplasmatic (EC 3.6.3.17), no gene assigned.
- D-Galactose [periplasm] ⇌ D-Galactose [cytosol]. Galactose Transport (Uniport), periplasmatic, no gene assigned.
- D-Glucosamine [extracellular space] ⇌ D-Glucosamine [periplasm]. D-Glucosamine diffusion extracellular to periplasm, no gene assigned.
- D-Glucosamine [periplasm] + Phosphoenolpyruvate [cytosol] → D-Glucosamine 6-phosphate [cytosol] + Pyruvate [cytosol]. D-glucosamine transport via PEP:Pyr PTS, periplasmatic, no gene assigned.
- glycocholate [extracellular space] ⇌ glycocholate [periplasm]. Glycocholate diffusion extracellular to periplasm, no gene assigned.
- D-gluconate [extracellular space] ⇌ D-gluconate [periplasm]. D-gluconate diffusion extracellular to periplasm, no gene assigned.
- D-gluconate [periplasm] + proton [periplasm] ⇌ D-gluconate [cytosol] + proton [cytosol]. D-gluconate transport via proton symport, reversible, periplasmatic, no gene assigned.
- D-glucuronate [extracellular space] ⇌ D-glucuronate [periplasm]. D-glucuronate diffusion extracellular to periplasm, no gene assigned.
- D-glucuronate [periplasm] + proton [periplasm] ⇌ D-glucuronate [cytosol] + proton [cytosol]. glucuronate transport in via proton symport, periplasmatic, no gene assigned.
- D-glucose [extracellular space] ⇌ D-glucose [periplasm]. D-glucose diffusion extracellular to periplasm, no gene assigned.
- ATP [cytosol] + D-glucose [periplasm] + Water [cytosol] → ADP [cytosol] + D-glucose [cytosol] + proton [cytosol] + hydrogenphosphate [cytosol]. D-glucose transport via ABC system, periplasmatic (EC 3.6.3.17), no gene assigned.
- D-glucose [periplasm] + Phosphoenolpyruvate [cytosol] → D-Glucose 6-phosphate [cytosol] + Pyruvate [cytosol]. D-glucose transport via PEP:Pyr PTS, periplasmatic, no gene assigned.
- L-glutamine [extracellular space] ⇌ L-glutamine [periplasm]. L-glutamine diffusion extracellular to periplasm, no gene assigned.
- ATP [cytosol] + L-glutamine [periplasm] + Water [cytosol] → ADP [cytosol] + L-glutamine [cytosol] + proton [cytosol] + hydrogenphosphate [cytosol]. L-glutamine transport via ABC system, periplasmatic (EC 3.6.3.21), no gene assigned.
- L-glutamate [extracellular space] ⇌ L-glutamate [periplasm]. L-glutamate diffusion extracellular to periplasm, no gene assigned.
- ATP [cytosol] + L-glutamate [periplasm] + Water [cytosol] → ADP [cytosol] + L-glutamate [cytosol] + proton [cytosol] + hydrogenphosphate [cytosol]. L-glutamate transport via ABC system, periplasmatic (EC 3.6.3.21), no gene assigned.
- L-glutamate [periplasm] + proton [periplasm] ⇌ L-glutamate [cytosol] + proton [cytosol]. L-glutamate transport via proton symport, reversible, periplasmatic, no gene assigned.
- L-glutamate [periplasm] + Sodium [periplasm] → L-glutamate [cytosol] + Sodium [cytosol]. Major Facilitator (Mfs) Tcdb:2.A.18.6.3, periplasmatic, no gene assigned.
- Glycyl-L-asparagine [extracellular space] ⇌ Glycyl-L-asparagine [periplasm]. Glycyl-L-asparagine diffusion extracellular to periplasm, no gene assigned.
- ATP [cytosol] + Glycyl-L-asparagine [periplasm] + Water [cytosol] → ADP [cytosol] + Glycyl-L-asparagine [cytosol] + proton [cytosol] + hydrogenphosphate [cytosol]. Glycyl-L-asparagine transport via ABC system, periplasmatic, no gene assigned.
- Glycyl-L-aspartate [extracellular space] ⇌ Glycyl-L-aspartate [periplasm]. Glycyl-L-aspartate diffusion extracellular to periplasm, no gene assigned.
- ATP [cytosol] + Glycyl-L-aspartate [periplasm] + Water [cytosol] → ADP [cytosol] + Glycyl-L-aspartate [cytosol] + proton [cytosol] + hydrogenphosphate [cytosol]. Glycyl-L-aspartate transport via ABC system, periplasmatic, no gene assigned.
- glycine betaine [extracellular space] ⇌ glycine betaine [periplasm]. glycine betaine diffusion extracellular to periplasm, no gene assigned.
- ATP [cytosol] + glycine betaine [periplasm] + Water [cytosol] → ADP [cytosol] + glycine betaine [cytosol] + proton [cytosol] + hydrogenphosphate [cytosol]. Glycine betaine transport via ABC system, periplasmatic, no gene assigned.
- glycine betaine [periplasm] + proton [periplasm] ⇌ glycine betaine [cytosol] + proton [cytosol]. Glycine betaine transport via proton symport, reversible, periplasmatic, no gene assigned.
- Glycerol 3-phosphate [extracellular space] ⇌ Glycerol 3-phosphate [periplasm]. Glycerol 3-phosphate diffusion extracellular to periplasm, no gene assigned.
- ATP [cytosol] + Glycerol 3-phosphate [periplasm] + Water [cytosol] → ADP [cytosol] + Glycerol 3-phosphate [cytosol] + proton [cytosol] + hydrogenphosphate [cytosol]. sn-Glycerol 3-phosphate transport via ABC system, periplasmatic (EC 3.6.3.20), no gene assigned.
- Gly-Cys [extracellular space] ⇌ Gly-Cys [periplasm]. Gly-Cys diffusion extracellular to periplasm, no gene assigned.
- ATP [cytosol] + Gly-Cys [periplasm] + Water [cytosol] → ADP [cytosol] + Gly-Cys [cytosol] + proton [cytosol] + hydrogenphosphate [cytosol]. Gly-Cys ABC transporter, periplasmatic, no gene assigned.
- Glycerol [extracellular space] ⇌ Glycerol [periplasm]. Glycerol diffusion extracellular to periplasm, no gene assigned.
- Glycerol [cytosol] ⇌ Glycerol [periplasm]. Glycerol Transport via Channel, periplasmatic, no gene assigned.
- Glycyl-L-glutamine [extracellular space] ⇌ Glycyl-L-glutamine [periplasm]. Glycyl-L-glutamine diffusion extracellular to periplasm, no gene assigned.
- ATP [cytosol] + Glycyl-L-glutamine [periplasm] + Water [cytosol] → ADP [cytosol] + Glycyl-L-glutamine [cytosol] + proton [cytosol] + hydrogenphosphate [cytosol]. Glycyl-L-glutamine transport via ABC system, periplasmatic, no gene assigned.
- Glycyl-L-glutamate [extracellular space] ⇌ Glycyl-L-glutamate [periplasm]. Glycyl-L-glutamate diffusion extracellular to periplasm, no gene assigned.
- ATP [cytosol] + Glycyl-L-glutamate [periplasm] + Water [cytosol] → ADP [cytosol] + Glycyl-L-glutamate [cytosol] + proton [cytosol] + hydrogenphosphate [cytosol]. Glycyl-L-glutamate transport via ABC system, periplasmatic, no gene assigned.
- Glycylleucine [extracellular space] ⇌ Glycylleucine [periplasm]. Glycylleucine diffusion extracellular to periplasm, no gene assigned.
- Glycylleucine [periplasm] + proton [periplasm] → Glycylleucine [cytosol] + proton [cytosol]. Transport of Glycylleucine by the Apical Pept1 Amino Acid Transporters, periplasmatic, no gene assigned.
- Glycyl-L-methionine [extracellular space] ⇌ Glycyl-L-methionine [periplasm]. Glycyl-L-methionine diffusion extracellular to periplasm, no gene assigned.
- ATP [cytosol] + Glycyl-L-methionine [periplasm] + Water [cytosol] → ADP [cytosol] + Glycyl-L-methionine [cytosol] + proton [cytosol] + hydrogenphosphate [cytosol]. Glycyl-L-methionine transport via ABC system, periplasmatic, no gene assigned.
- Glycylphenylalanine [extracellular space] ⇌ Glycylphenylalanine [periplasm]. Glycylphenylalanine diffusion extracellular to periplasm, no gene assigned.
- ATP [cytosol] + Glycylphenylalanine [periplasm] + Water [cytosol] → ADP [cytosol] + Glycylphenylalanine [cytosol] + proton [cytosol] + hydrogenphosphate [cytosol]. Glycyl-L-phenylalanine transport via ABC system, periplasmatic, no gene assigned.
- Glycylproline [extracellular space] ⇌ Glycylproline [periplasm]. Glycylproline diffusion extracellular to periplasm, no gene assigned.
- ATP [cytosol] + Glycylproline [periplasm] + Water [cytosol] → ADP [cytosol] + Glycylproline [cytosol] + proton [cytosol] + hydrogenphosphate [cytosol]. Glycyl-L-proline transport via ABC system, periplasmatic, no gene assigned.
- Glycyl-L-tyrosine [extracellular space] ⇌ Glycyl-L-tyrosine [periplasm]. Glycyl-L-tyrosine diffusion extracellular to periplasm, no gene assigned.
- ATP [cytosol] + Glycyl-L-tyrosine [periplasm] + Water [cytosol] → ADP [cytosol] + Glycyl-L-tyrosine [cytosol] + proton [cytosol] + hydrogenphosphate [cytosol]. Glycyl-L-tyrosine transport via ABC system, periplasmatic, no gene assigned.